A KEGG organism pathway
Organism: Candidatus Portiera aleyrodidarum BT-QVLC (Prokaryotes > Bacteria > other Gammaproteobacteria > Portiera)
Genes are placed on KEGG's reference pathway by orthology. The organism may not use every step.

Genes
* C548_145: preprotein translocase subunit SecA [K03070; EC 7.4.2.8]
* C548_056: preprotein translocase subunit SecE [K03073]
* C548_088: preprotein translocase subunit SecY [K03076]

The pathway described above: Bacterial secretion system - Candidatus Portiera aleyrodidarum BT-QVLC
KEGG pathway plo03070
Class: Environmental Information Processing > Membrane transport
